Metabolic pathways - Roseimaritima ulvae (part 6 of 7)
KEGG pathway rul01100
Organism: Roseimaritima ulvae (Prokaryotes > Bacteria > Planctomycetota > Roseimaritima)
Derived from the reference map by orthology, which does not show that the pathway is active here.

## Further reactions
- Oxaloacetate <=> Phosphoenolpyruvate. Diphosphate + Oxaloacetate <=> Orthophosphate + Phosphoenolpyruvate + CO2 (R00346, EC 4.1.1.38). Catalysed by phosphoenolpyruvate carboxykinase (diphosphate): UC8_55490.
- Phosphoenolpyruvate <=> Pyruvate. Nucleoside triphosphate + Pyruvate <=> NDP + Phosphoenolpyruvate (R02320, EC 2.7.1.40). Catalysed by pyruvate kinase: pyk.
- Oxaloacetate <=> L-Aspartate. L-Aspartate + H2O + Oxygen <=> Oxaloacetate + Ammonia + Hydrogen peroxide (R00357, EC 1.4.3.16). Catalysed by L-aspartate oxidase: nadB.
- Glyoxylate <=> Glycolate. Glycolate + NAD+ <=> Glyoxylate + NADH + H+ (R00717, EC 1.1.1.26). Catalysed by glyoxylate reductase: ghrB.
- 2-Oxoglutarate <=> Succinyl-CoA. 2-Oxoglutarate + CoA + NAD+ <=> Succinyl-CoA + CO2 + NADH + H+ (R08549, EC 1.2.1.105). Catalysed by 2-oxoglutarate dehydrogenase E1 component: sucA; dihydrolipoyl dehydrogenase: lpd, lpdA; 2-oxoglutarate dehydrogenase E2 component (dihydrolipoamide succinyltransferase): sucB.
- D-Glutamate <=> D-Glutamine. D-Glutamine + H2O <=> D-Glutamate + Ammonia (R01579, EC 3.5.1.2). Catalysed by phosphoribosylformylglycinamidine synthase subunit PurQ / glutaminase: purQ.
- 2-Hydroxy-2,4-pentadienoate <=> 2-Hydroxy-6-oxonona-2,4-diene-1,9-dioate. 2-Hydroxy-2,4-pentadienoate + Succinate <=> 2-Hydroxy-6-oxonona-2,4-diene-1,9-dioate + H2O (R02603, EC 3.7.1.14). Catalysed by 2-hydroxy-6-oxonona-2,4-dienedioate hydrolase: bphD.
- 2-Methylprop-2-enoyl-CoA <=> (S)-3-Hydroxyisobutyryl-CoA. 2-Methylprop-2-enoyl-CoA + H2O <=> (S)-3-Hydroxyisobutyryl-CoA (R04224, EC 4.2.1.17). Catalysed by 3-hydroxyacyl-CoA dehydrogenase / enoyl-CoA hydratase / 3-hydroxybutyryl-CoA epimerase: fadJ; 3-hydroxyacyl-CoA dehydrogenase / enoyl-CoA hydratase / 3-hydroxybutyryl-CoA epimerase / enoyl-CoA isomerase: fadB.
- (S)-3-Hydroxyisobutyrate <=> (S)-Methylmalonate semialdehyde. (S)-3-Hydroxyisobutyrate + NAD+ <=> (S)-Methylmalonate semialdehyde + NADH + H+ (R05066, EC 1.1.1.31). Catalysed by 3-hydroxyisobutyrate dehydrogenase: garR (UC8_08440).
- (S)-Methylmalonate semialdehyde <=> Methylmalonate. (S)-Methylmalonate semialdehyde + NAD+ + H2O <=> Methylmalonate + NADH + H+ (R03869, EC 1.2.1.3). Catalysed by aldehyde dehydrogenase (NAD+): betB, puuC.
- D-Phenylalanine <=> Phenylpyruvate. D-Phenylalanine + H2O + Quinone <=> Phenylpyruvate + Ammonia + Hydroquinone (R01374, EC 1.4.5.1). Catalysed by D-amino-acid dehydrogenase: dadA (UC8_44190).
- L-Phenylalanine <=> 2-Phenylacetamide. L-Phenylalanine + Oxygen <=> 2-Phenylacetamide + CO2 (R00698, EC 1.11.1.21). Catalysed by catalase-peroxidase: katG (UC8_29380).
- 4-Coumaryl alcohol <=> p-Hydroxyphenyl lignin (R04007, EC 1.11.1.21). Catalysed by catalase-peroxidase: katG.
- Coniferyl alcohol <=> Guaiacyl lignin (R02596, EC 1.11.1.21). Catalysed by catalase-peroxidase: katG.
- Sinapyl alcohol <=> Syringyl lignin (R03919, EC 1.11.1.21). Catalysed by catalase-peroxidase: katG.
- Itaconate <=> Itaconyl-CoA. ATP + Itaconate + CoA <=> ADP + Orthophosphate + Itaconyl-CoA (R02404, EC 6.2.1.5). Catalysed by succinyl-CoA synthetase alpha subunit: sucD_3; succinyl-CoA synthetase beta subunit: sucC.
- D-Fructose 6-phosphate <=> D-Fructose 1,6-bisphosphate. Diphosphate + D-Fructose 6-phosphate <=> Orthophosphate + D-Fructose 1,6-bisphosphate (R00764, EC 2.7.1.90). Catalysed by ATP-dependent phosphofructokinase / diphosphate-dependent phosphofructokinase: pfp_1, pfp_2.
- D-Ribulose 5-phosphate <=> D-Ribulose. ATP + D-Ribulose <=> ADP + D-Ribulose 5-phosphate (R01526, EC 2.7.1.16). Catalysed by L-ribulokinase: araB (UC8_18530).
- Guanosine 3'-diphosphate 5'-triphosphate <=> Guanosine 3',5'-bis(diphosphate). Guanosine 3'-diphosphate 5'-triphosphate + H2O <=> Guanosine 3',5'-bis(diphosphate) + Orthophosphate (R03409, EC 3.6.1.11, 3.6.1.40). Catalysed by exopolyphosphatase / guanosine-5'-triphosphate,3'-diphosphate pyrophosphatase: ppx (UC8_53290).
- GDP <=> GTP. GTP + Pyruvate <=> GDP + Phosphoenolpyruvate (R00430, EC 2.7.1.40). Catalysed by pyruvate kinase: pyk.
- GTP <=> 3',5'-Cyclic GMP. GTP <=> 3',5'-Cyclic GMP + Diphosphate (R00434, EC 4.6.1.1). Catalysed by adenylate cyclase: cyaA_1 (UC8_25680), cyaA_2 (UC8_57170); adenylate cyclase, class 2: UC8_57820.
- Guanine <=> GMP. GMP + Diphosphate <=> Guanine + 5-Phospho-alpha-D-ribose 1-diphosphate (R01229, EC 2.4.2.8). Catalysed by hypoxanthine phosphoribosyltransferase: hpt (UC8_33860).
- Xanthine <=> Xanthosine 5'-phosphate. Xanthosine 5'-phosphate + Diphosphate <=> Xanthine + 5-Phospho-alpha-D-ribose 1-diphosphate (R02142, EC 2.4.2.8). Catalysed by hypoxanthine phosphoribosyltransferase: hpt.
- Xanthosine 5'-phosphate <=> Xanthosine. Xanthosine 5'-phosphate + H2O <=> Xanthosine + Orthophosphate (R02719, EC 3.1.3.5). Catalysed by 5'-nucleotidase: nagD; 5'/3'-nucleotidase: surE_1, surE_2.
- Xanthosine <=> Xanthine. Xanthosine + Orthophosphate <=> Xanthine + alpha-D-Ribose 1-phosphate (R02297, EC 2.4.2.1). Catalysed by purine-nucleoside phosphorylase: punA_1, punA_2; purine/pyrimidine-nucleoside phosphorylase: UC8_09200.
- dGTP <=> dGMP. dGTP + H2O <=> dGMP + Diphosphate (R01855, EC 3.6.1.-). Catalysed by XTP/dITP diphosphohydrolase: UC8_37820.
- dGTP <=> Deoxyguanosine. dGTP + H2O <=> Deoxyguanosine + Triphosphate (R01856, EC 3.1.5.1). Catalysed by dGTPase: dgt_1 (UC8_14760), dgt_2 (UC8_50050).
- Deoxyguanosine <=> dGMP. dGMP + H2O <=> Deoxyguanosine + Orthophosphate (R01968, EC 3.1.3.5). Catalysed by 5'-nucleotidase: nagD; 5'/3'-nucleotidase: surE_1, surE_2.
- Deoxyguanosine <=> Guanine. Deoxyguanosine + Orthophosphate <=> Guanine + 2-Deoxy-D-ribose 1-phosphate (R01969, EC 2.4.2.1). Catalysed by purine-nucleoside phosphorylase: punA_1, punA_2.
- Dihydrofolate <=> Folate. Dihydrofolate + NAD+ <=> Folate + NADH + H+ (R02235, EC 1.5.1.3). Catalysed by dihydrofolate reductase: dhfrIII.
- Folate <=> Tetrahydrofolate. Tetrahydrofolate + 2 NAD+ <=> Folate + 2 NADH + 2 H+ (R00937, EC 1.5.1.3). Catalysed by dihydrofolate reductase: dhfrIII.
- Tetrahydrofolate <=> 10-Formyltetrahydrofolate. 10-Formyltetrahydrofolate + H2O <=> Formate + Tetrahydrofolate (R00944, EC 3.5.1.10). Catalysed by formyltetrahydrofolate deformylase: purU (UC8_05260).
- Folinic acid <=> 5,10-Methenyltetrahydrofolate. ATP + Folinic acid + H+ <=> ADP + Orthophosphate + 5,10-Methenyltetrahydrofolate (R02301, EC 6.3.3.2). Catalysed by 5-formyltetrahydrofolate cyclo-ligase: UC8_33770.
- Tetrahydrofolate <=> 10-Formyltetrahydrofolate. L-Methionyl-tRNA + 10-Formyltetrahydrofolate <=> Tetrahydrofolate + N-Formylmethionyl-tRNA (R03940, EC 2.1.2.9). Catalysed by methionyl-tRNA formyltransferase: arnA (UC8_24720), fmt (UC8_31270).
- Tetrahydrofolate <=> 5,10-Methenyltetrahydrofolate. 5'-Phosphoribosylglycinamide + 5,10-Methenyltetrahydrofolate + H2O <=> 5'-Phosphoribosyl-N-formylglycinamide + Tetrahydrofolate (R04326, EC 2.1.2.2). Catalysed by phosphoribosylglycinamide formyltransferase 1: purN.
- Folate <=> Tetrahydrofolate. Tetrahydrofolate + 2 NADP+ <=> Folate + 2 NADPH + 2 H+ (R00940, EC 1.5.1.3). Catalysed by dihydrofolate reductase: dhfrIII.
- Dihydrofolate <=> Folate. Dihydrofolate + NADP+ <=> Folate + NADPH + H+ (R02236, EC 1.5.1.3). Catalysed by dihydrofolate reductase: dhfrIII.
- Thiosulfate <=> Sulfite. Thiosulfate + Cyanide ion <=> Sulfite + Thiocyanate (R01931, EC 2.8.1.1). Catalysed by thiosulfate sulfurtransferase: pspE (UC8_31580).
- Adenosine <=> Adenine. Adenosine + Orthophosphate <=> Adenine + alpha-D-Ribose 1-phosphate (R01561, EC 2.4.2.1). Catalysed by purine-nucleoside phosphorylase: punA_1, punA_2; purine/pyrimidine-nucleoside phosphorylase: UC8_09200.
- AMP <=> Adenine. AMP + Diphosphate <=> Adenine + 5-Phospho-alpha-D-ribose 1-diphosphate (R00190, EC 2.4.2.7). Catalysed by adenine phosphoribosyltransferase: apt (UC8_33760).
- P1,P4-Bis(5'-adenosyl)tetraphosphate <=> ATP. P1,P4-Bis(5'-adenosyl)tetraphosphate + H2O <=> ATP + AMP (R00184, EC 3.6.1.17). Catalysed by bis(5'-nucleosidyl)-tetraphosphatase: mutT4 (UC8_49690).
- ATP <=> 3',5'-Cyclic AMP. ATP <=> 3',5'-Cyclic AMP + Diphosphate (R00089, EC 4.6.1.1). Catalysed by adenylate cyclase: cyaA_1, cyaA_2; adenylate cyclase, class 2: UC8_57820.
- 3',5'-Cyclic AMP <=> AMP. 3',5'-Cyclic AMP + H2O <=> AMP (R00191, EC 3.1.4.53). Catalysed by 3',5'-cyclic-AMP phosphodiesterase: UC8_05910, UC8_34150.
- dATP <=> dADP. dATP + Pyruvate <=> dADP + Phosphoenolpyruvate (R01138, EC 2.7.1.40). Catalysed by pyruvate kinase: pyk.
- dADP <=> dAMP. ATP + dAMP <=> ADP + dADP (R01547, EC 2.7.4.3). Catalysed by adenylate kinase: adk_1, adk_2.
- dAMP <=> Deoxyadenosine. dAMP + H2O <=> Deoxyadenosine + Orthophosphate (R02088, EC 3.1.3.5). Catalysed by 5'-nucleotidase: nagD; 5'/3'-nucleotidase: surE_1, surE_2.
- Deoxyadenosine <=> Adenine. Deoxyadenosine + Orthophosphate <=> Adenine + 2-Deoxy-D-ribose 1-phosphate (R02557, EC 2.4.2.1). Catalysed by purine-nucleoside phosphorylase: punA_1, punA_2.
- Cob(I)yrinate a,c diamide <=> Adenosyl cobyrinate a,c diamide. Cob(I)yrinate a,c diamide + ATP <=> Adenosyl cobyrinate a,c diamide + Triphosphate (R05220, EC 2.5.1.17). Catalysed by cob(I)alamin adenosyltransferase: yvqK; cob(I)alamin adenosyltransferase: cobO.
- 1-(5'-Phosphoribosyl)-5-amino-4-imidazolecarboxamide <=> 5-Amino-4-imidazolecarboxyamide. 1-(5'-Phosphoribosyl)-5-amino-4-imidazolecarboxamide + Diphosphate <=> 5-Amino-4-imidazolecarboxyamide + 5-Phospho-alpha-D-ribose 1-diphosphate (R04378, EC 2.4.2.7). Catalysed by adenine phosphoribosyltransferase: apt.
- Hypoxanthine <=> Deoxyinosine. Deoxyinosine + Orthophosphate <=> Hypoxanthine + 2-Deoxy-D-ribose 1-phosphate (R02748, EC 2.4.2.1). Catalysed by purine-nucleoside phosphorylase: punA_1, punA_2.
- IMP <=> Hypoxanthine. IMP + Diphosphate <=> Hypoxanthine + 5-Phospho-alpha-D-ribose 1-diphosphate (R01132, EC 2.4.2.8). Catalysed by hypoxanthine phosphoribosyltransferase: hpt.
- Dimethylallyl diphosphate <=> tRNA containing 6-isopentenyladenosine. Dimethylallyl diphosphate + tRNA adenine <=> Diphosphate + tRNA containing 6-isopentenyladenosine (R01122, EC 2.5.1.75). Catalysed by tRNA dimethylallyltransferase: miaA (UC8_08090).
- alpha-D-Glucose <=> D-Fructose (R00878, EC 5.3.1.5). Catalysed by xylose isomerase: xylA (UC8_49820).
- D-Fructose <=> D-Fructose 6-phosphate. ATP + D-Fructose <=> ADP + D-Fructose 6-phosphate (R00760, EC 2.7.1.4). Catalysed by fructokinase: rbsK_2 (UC8_26240).
- D-Fructose 1-phosphate <=> Glycerone phosphate. D-Fructose 1-phosphate <=> Glycerone phosphate + D-Glyceraldehyde (R02568, EC 4.1.2.13). Catalysed by fructose-bisphosphate aldolase, class II: fda.
- D-Fructose <=> D-Fructose 1-phosphate. Protein N(pi)-phospho-L-histidine + D-Fructose <=> Protein histidine + D-Fructose 1-phosphate (R03232, EC 2.7.1.202). Catalysed by fructose PTS system EIIBC or EIIC component: fruA (UC8_46110).
- alpha-D-Glucose <=> beta-D-Glucose (R01602, EC 5.1.3.3). Catalysed by aldose 1-epimerase: mro_1, mro_2.
- beta-D-Glucose <=> beta-D-Glucose 6-phosphate. ATP + beta-D-Glucose <=> ADP + beta-D-Glucose 6-phosphate (R01600, EC 2.7.1.2). Catalysed by glucokinase: glcK_1, UC8_27400, glcK_2.
- CTP <=> CMP. CTP + H2O <=> CMP + Diphosphate (R00515, EC 3.6.1.-). Catalysed by nucleoside triphosphate pyrophosphatase: yhdE (UC8_41920).
- CMP <=> Cytidine. CMP + H2O <=> Cytidine + Orthophosphate (R00511, EC 3.1.3.5). Catalysed by 5'-nucleotidase: nagD; 5'/3'-nucleotidase: surE_1, surE_2.
- Cytidine <=> Uridine. Cytidine + H2O <=> Uridine + Ammonia (R01878, EC 3.5.4.5). Catalysed by cytidine deaminase: cdd (UC8_05000).
- Cytidine <=> Cytosine. Cytidine + Orthophosphate <=> Cytosine + alpha-D-Ribose 1-phosphate (R02296, EC 2.4.2.2). Catalysed by purine/pyrimidine-nucleoside phosphorylase: UC8_09200.
- CDP <=> CMP. ATP + CMP <=> ADP + CDP (R00512, EC 2.7.4.25). Catalysed by CMP/dCMP kinase: cmk (UC8_43760).
- dCTP <=> dUTP. dCTP + H2O <=> dUTP + Ammonia (R02325, EC 3.5.4.13). Catalysed by dCTP deaminase: dcd (UC8_09540).
- dUDP <=> dUMP. ATP + dUMP <=> ADP + dUDP (R02098, EC 2.7.4.9). Catalysed by dTMP kinase: tmk.
- L-Serine <=> Dehydroalanine. L-Serine <=> Dehydroalanine + H2O (R00590, EC 4.3.1.17). Catalysed by L-serine dehydratase: tdcG.
- L-Serine <=> 5,10-Methylenetetrahydromethanopterin. L-Serine + 5,6,7,8-Tetrahydromethanopterin <=> 5,10-Methylenetetrahydromethanopterin + Glycine + H2O (R09099, EC 2.1.2.1). Catalysed by glycine hydroxymethyltransferase: glyA.
- N-Acetyl-D-glucosamine <=> N-Acetyl-D-mannosamine (R01207, EC 5.1.3.8). Catalysed by N-acylglucosamine 2-epimerase: bfce (UC8_11640).
- Uroporphyrinogen I <=> Coproporphyrinogen I. Uroporphyrinogen I <=> Coproporphyrinogen I + 4 CO2 (R04972, EC 4.1.1.37). Catalysed by uroporphyrinogen decarboxylase: hemE.
- Protoporphyrin <=> Magnesium protoporphyrin. ATP + Protoporphyrin + Magnesium cation + H2O <=> ADP + Orthophosphate + Magnesium protoporphyrin + 2 H+ (R03877, EC 6.6.1.1). Catalysed by magnesium chelatase subunit I: UC8_53350.
- Heme <=> Heme O. Heme + H2O + trans,trans-Farnesyl diphosphate <=> Heme O + Diphosphate (R07411, EC 2.5.1.141). Catalysed by heme o synthase: ctaB1 (UC8_52770).
- Heme O <=> Heme A. Heme O + H2O + 2 Acceptor <=> Heme A + 2 Reduced acceptor (R07412, EC 1.17.99.9). Catalysed by heme a synthase: ctaA (UC8_52780).
- Hydroxyproline <=> L-1-Pyrroline-3-hydroxy-5-carboxylate. Hydroxyproline + NAD+ <=> L-1-Pyrroline-3-hydroxy-5-carboxylate + NADH + H+ (R03291, EC 1.5.1.2). Catalysed by pyrroline-5-carboxylate reductase: proC.
- Hydroxyproline <=> L-1-Pyrroline-3-hydroxy-5-carboxylate. Hydroxyproline + NADP+ <=> L-1-Pyrroline-3-hydroxy-5-carboxylate + NADPH + H+ (R03293, EC 1.5.1.2). Catalysed by pyrroline-5-carboxylate reductase: proC.
- alpha-D-Ribose 1-phosphate <=> D-Ribose 5-phosphate (R01057, EC 5.4.2.2). Catalysed by phosphoglucomutase: pgcA, pgm.
- UMP <=> UTP. UTP + H2O <=> UMP + Diphosphate (R00662, EC 3.6.1.-). Catalysed by nucleoside triphosphate pyrophosphatase: yhdE.
- UMP <=> Uridine. UMP + H2O <=> Uridine + Orthophosphate (R00963, EC 3.1.3.5). Catalysed by 5'-nucleotidase: nagD; 5'/3'-nucleotidase: surE_1, surE_2.
- UMP <=> Uracil. UMP + Diphosphate <=> Uracil + 5-Phospho-alpha-D-ribose 1-diphosphate (R00966, EC 2.4.2.9). Catalysed by uracil phosphoribosyltransferase: upp (UC8_17030).
- Thiamin diphosphate <=> Thiamin monophosphate. Thiamin diphosphate + H2O <=> Thiamin monophosphate + Orthophosphate (R00615, EC 3.6.1.-). Catalysed by ribosome biogenesis GTPase / thiamine phosphate phosphatase: rsgA.
- Thiamin diphosphate <=> Thiamin triphosphate. Thiamin diphosphate + ADP <=> Thiamin triphosphate + AMP (R11319, EC 2.7.4.3). Catalysed by adenylate kinase: adk_1, adk_2.
- Inositol 1-phosphate <=> myo-Inositol. Inositol 1-phosphate + H2O <=> myo-Inositol + Orthophosphate (R01185, EC 3.1.3.25). Catalysed by myo-inositol-1(or 4)-monophosphatase: suhB_1, suhB_2.
- myo-Inositol <=> 2,4,6/3,5-Pentahydroxycyclohexanone. myo-Inositol + NAD+ <=> 2,4,6/3,5-Pentahydroxycyclohexanone + NADH + H+ (R01183, EC 1.1.1.18). Catalysed by myo-inositol 2-dehydrogenase / D-chiro-inositol 1-dehydrogenase: afr_4 (UC8_37000), pht4 (UC8_41690), yvaA (UC8_52220).
- D-Tagaturonate <=> D-Fructuronate (R11624, EC 5.1.2.7). Catalysed by tagaturonate epimerase: UC8_37600.
- Triacylated phosphatidyl-myo-inositol monomannoside <=> Triacylated phosphatidyl-myo-inositol dimannoside. GDP-D-mannose + Triacylated phosphatidyl-myo-inositol monomannoside <=> GDP + Triacylated phosphatidyl-myo-inositol dimannoside (R12041, EC 2.4.1.346). Catalysed by phosphatidyl-myo-inositol dimannoside synthase: pimB_6 (UC8_45400).
- Phosphatidyl-myo-inositol monomannoside <=> Phosphatidyl-myo-inositol dimannoside. GDP-D-mannose + Phosphatidyl-myo-inositol monomannoside <=> GDP + Phosphatidyl-myo-inositol dimannoside (R12040, EC 2.4.1.346). Catalysed by phosphatidyl-myo-inositol dimannoside synthase: pimB_6.
- Menaquinone <=> Menaquinol. Menaquinone + H+ + NADH <=> Menaquinol + NAD+ (R02964, EC 1.6.5.2). Catalysed by NAD(P)H dehydrogenase (quinone): qorB (UC8_28310).
- 2-Polyprenyl-6-methoxy-1,4-benzoquinone <=> 2-Polyprenyl-3-methyl-6-methoxy-1,4-benzoquinone. 2-Polyprenyl-6-methoxy-1,4-benzoquinone + S-Adenosyl-L-methionine <=> 2-Polyprenyl-3-methyl-6-methoxy-1,4-benzoquinone + S-Adenosyl-L-homocysteine (R08774). Catalysed by demethylmenaquinone methyltransferase / 2-methoxy-6-polyprenyl-1,4-benzoquinol methylase: ubiE_2.
- Links Ubiquinol and Ubiquinone. 2 Ubiquinol + Oxygen + 4 H+ <=> 2 Ubiquinone + 2 H2O + 4 H+ (R11325, EC 7.1.1.7). Catalysed by cytochrome bd ubiquinol oxidase subunit I: appC (UC8_18890); cytochrome bd ubiquinol oxidase subunit II: cydB (UC8_18880).
- meso-2,6-Diaminoheptanedioate <=> UDP-N-acetylmuramoyl-L-alanyl-gamma-D-glutamyl-meso-2,6-diaminopimelate. ATP + UDP-N-acetylmuramoyl-L-alanyl-D-glutamate + meso-2,6-Diaminoheptanedioate <=> ADP + Orthophosphate + UDP-N-acetylmuramoyl-L-alanyl-gamma-D-glutamyl-meso-2,6-diaminopimelate (R02788, EC 6.3.2.13). Catalysed by UDP-N-acetylmuramoyl-L-alanyl-D-glutamate--2,6-diaminopimelate ligase: UC8_46660.
- Sucrose <=> D-Glucose + D-Fructose. Sucrose + H2O <=> D-Fructose + D-Glucose (R00801, EC 3.2.1.20, 3.2.1.26). Catalysed by alpha-glucosidase: UC8_00330; beta-fructofuranosidase: UC8_51340.
- Sucrose <=> D-Glucose 1-phosphate. Sucrose + Orthophosphate <=> D-Fructose + D-Glucose 1-phosphate (R00803, EC 2.4.1.7). Catalysed by sucrose phosphorylase: gtfA (UC8_44790).
- Sucrose <=> D-Fructose. Sucrose + Amylose <=> D-Fructose + Amylose (R01823, EC 2.4.1.4). Catalysed by amylosucrase: ams (UC8_59080).
- D-Glucuronolactone <=> D-Glucarate. D-Glucuronolactone + NAD+ + 2 H2O <=> D-Glucarate + NADH + H+ (R02957, EC 1.2.1.3). Catalysed by aldehyde dehydrogenase (NAD+): betB, puuC.
- 2-Dehydro-3-deoxy-L-arabinonate <=> 2,5-Dioxopentanoate. 2-Dehydro-3-deoxy-L-arabinonate <=> 2,5-Dioxopentanoate + H2O (R02278, EC 4.2.1.43). Catalysed by 2-keto-3-deoxy-L-arabinonate dehydratase: araD (UC8_01250).
- L-Xylulose <=> L-Xylulose 1-phosphate. ATP + L-Xylulose <=> ADP + L-Xylulose 1-phosphate (R01902, EC 2.7.1.5). Catalysed by rhamnulokinase: rhaB (UC8_36990).
- O-Succinyl-L-homoserine <=> 2-Oxobutanoate. O-Succinyl-L-homoserine + H2O <=> 2-Oxobutanoate + Succinate + Ammonia (R00999, EC 2.5.1.48). Catalysed by cystathionine gamma-synthase: mdeA.
- O-Succinyl-L-homoserine <=> L-Homocysteine. O-Succinyl-L-homoserine + Hydrogen sulfide <=> L-Homocysteine + Succinate (R01288, EC 2.5.1.48). Catalysed by cystathionine gamma-synthase: mdeA.
- Indole-3-acetaldehyde <=> Indole-3-acetate. Indole-3-acetaldehyde + NAD+ + H2O <=> Indole-3-acetate + NADH + H+ (R02678, EC 1.2.1.3). Catalysed by aldehyde dehydrogenase (NAD+): betB, puuC.
- 3-Hydroxyanthranilate <=> Cinnavalininate. 2 3-Hydroxyanthranilate + 4 Oxygen <=> Cinnavalininate + 2 Superoxide + 2 Hydrogen peroxide + 2 H+ (R02670, EC 1.11.1.21, 1.11.1.6). Catalysed by catalase: katE (UC8_29630); catalase-peroxidase: katG.
- Nicotinate D-ribonucleotide <=> Nicotinate. Nicotinate D-ribonucleotide + Diphosphate + ADP + Orthophosphate <=> Nicotinate + 5-Phospho-alpha-D-ribose 1-diphosphate + ATP + H2O + H+ (R01724, EC 6.3.4.21). Catalysed by nicotinate phosphoribosyltransferase: pncB2 (UC8_28980).
- Nicotinate <=> Nicotinamide. Nicotinamide + H2O <=> Nicotinate + Ammonia (R01268, EC 3.5.1.19). Catalysed by nicotinamidase/pyrazinamidase: UC8_28990.
- Nicotinate D-ribonucleotide <=> Nicotinate D-ribonucleoside. Nicotinate D-ribonucleotide + H2O <=> Nicotinate D-ribonucleoside + Orthophosphate (R03346, EC 3.1.3.5). Catalysed by 5'-nucleotidase: nagD; 5'/3'-nucleotidase: surE_1, surE_2.
- Nicotinate D-ribonucleoside <=> Nicotinate. Nicotinate D-ribonucleoside + Orthophosphate <=> Nicotinate + alpha-D-Ribose 1-phosphate + H+ (R02295, EC 2.4.2.1). Catalysed by purine-nucleoside phosphorylase: punA_1, punA_2.
- NAD+ <=> NADP+. ATP + NAD+ <=> ADP + NADP+ (R00104, EC 2.7.1.23). Catalysed by NAD+ kinase: ppnK (UC8_14270).
- NAD+ <=> NADP+. NADPH + NAD+ <=> NADP+ + NADH (R00112, EC 1.6.1.1). Catalysed by NAD(P) transhydrogenase: sthA (UC8_55830).
- dGDP <=> dGTP. dGTP + Pyruvate <=> dGDP + Phosphoenolpyruvate (R01858, EC 2.7.1.40). Catalysed by pyruvate kinase: pyk.
- dGDP <=> dGMP. ATP + dGMP <=> ADP + dGDP (R02090, EC 2.7.4.8). Catalysed by guanylate kinase: gmk.
- dCDP <=> dCMP. ATP + dCMP <=> ADP + dCDP (R01665, EC 2.7.4.25). Catalysed by CMP/dCMP kinase: cmk.
- 2-(alpha-D-Mannosyl)-3-phosphoglycerate <=> 2-O-(alpha-D-Mannosyl)-D-glycerate. 2-(alpha-D-Mannosyl)-3-phosphoglycerate + H2O <=> 2-O-(alpha-D-Mannosyl)-D-glycerate + Orthophosphate (R05790, EC 3.1.3.70). Catalysed by mannosyl-3-phosphoglycerate phosphatase: gpgP (UC8_44810).
- L-Alanine <=> Pyruvate. L-Alanine + NAD+ + H2O <=> Pyruvate + Ammonia + NADH + H+ (R00396, EC 1.4.1.1). Catalysed by alanine dehydrogenase: ald (UC8_10960).
- Formylmethanofuran <=> Formate. Formylmethanofuran + H2O <=> Formate + Methanofuran (R08060, EC 1.2.7.12). Catalysed by formylmethanofuran dehydrogenase subunit A: fhcA; formylmethanofuran dehydrogenase subunit B: UC8_25590; formylmethanofuran dehydrogenase subunit C: fhcC.
- Formate <=> CO2. Formate + NAD+ <=> H+ + CO2 + NADH (R00519, EC 1.17.1.9). Catalysed by formate dehydrogenase iron-sulfur subunit: dmsB (UC8_50700).
- 5,10-Methenyltetrahydromethanopterin <=> 5,10-Methylenetetrahydromethanopterin. 5,10-Methylenetetrahydromethanopterin + NADP+ <=> 5,10-Methenyltetrahydromethanopterin + NADPH (R08059, EC 1.5.1.-). Catalysed by methylenetetrahydrofolate/methylenetetrahydromethanopterin dehydrogenase (NADP+): mtdA.
- Indole <=> L-Tryptophan. L-Serine + Indole <=> L-Tryptophan + H2O (R00674, EC 4.2.1.20). Catalysed by tryptophan synthase alpha chain: trpA; tryptophan synthase beta chain: trpB.
- Pyridoxal phosphate <=> Pyridoxamine phosphate. Pyridoxamine phosphate + H2O + Oxygen <=> Pyridoxal phosphate + Ammonia + Hydrogen peroxide (R00277, EC 1.4.3.5). Catalysed by pyridoxamine 5'-phosphate oxidase: pdxH.
- D-Gluconic acid <=> D-Glucono-1,5-lactone. D-Glucono-1,5-lactone + H2O <=> D-Gluconic acid (R01519, EC 3.1.1.17). Catalysed by gluconolactonase: gnl_1, gnl_2.
- D-Glucono-1,5-lactone <=> beta-D-Glucose. beta-D-Glucose + NAD+ <=> D-Glucono-1,5-lactone + NADH + H+ (R01520, EC 1.1.1.47). Catalysed by glucose 1-dehydrogenase: ycdF_3 (UC8_23440).
- D-Glucono-1,5-lactone <=> beta-D-Glucose. beta-D-Glucose + NADP+ <=> D-Glucono-1,5-lactone + NADPH + H+ (R01521, EC 1.1.1.47). Catalysed by glucose 1-dehydrogenase: ycdF_3.
- D-Glucono-1,5-lactone <=> D-Glucose. D-Glucose + Ubiquinone <=> D-Glucono-1,5-lactone + Ubiquinol (R06620, EC 1.1.5.2). Catalysed by quinoprotein glucose dehydrogenase: gdhB_3 (UC8_45760).
- O-Phospho-L-serine <=> L-Cysteine. O-Phospho-L-serine + Hydrogen sulfide <=> L-Cysteine + Orthophosphate (R07274, EC 2.5.1.47). Catalysed by cysteine synthase: cysK1.
- Thymine <=> Thymidine. Thymidine + Orthophosphate <=> Thymine + 2-Deoxy-D-ribose 1-phosphate (R01570, EC 2.4.2.2, 2.4.2.4). Catalysed by thymidine phosphorylase: pdp (UC8_05010); purine/pyrimidine-nucleoside phosphorylase: UC8_09200.
- dTTP <=> dTMP. dTTP + H2O <=> dTMP + Diphosphate (R11323, EC 3.6.1.-). Catalysed by nucleoside triphosphate pyrophosphatase: yhdE.
- Thymidine <=> dTMP. dTMP + H2O <=> Thymidine + Orthophosphate (R01569, EC 3.1.3.5). Catalysed by 5'-nucleotidase: nagD; 5'/3'-nucleotidase: surE_1, surE_2.
- 7,8-Diaminononanoate <=> 8-Amino-7-(carboxyamino)nonanoate. 7,8-Diaminononanoate + CO2 <=> 8-Amino-7-(carboxyamino)nonanoate (R12933, EC 6.3.3.3). Catalysed by dethiobiotin synthetase: bioD1.
- 3-Hydroxypimeloyl-CoA <=> 3-Oxopimeloyl-CoA. 3-Hydroxypimeloyl-CoA + NAD+ <=> 3-Oxopimeloyl-CoA + NADH + H+ (R05305, EC 1.1.1.35). Catalysed by 3-hydroxyacyl-CoA dehydrogenase / enoyl-CoA hydratase / 3-hydroxybutyryl-CoA epimerase: fadJ; 3-hydroxyacyl-CoA dehydrogenase / enoyl-CoA hydratase / 3-hydroxybutyryl-CoA epimerase / enoyl-CoA isomerase: fadB.
- 3-Oxopimeloyl-CoA <=> Glutaryl-CoA. 3-Oxopimeloyl-CoA + CoA <=> Glutaryl-CoA + Acetyl-CoA (R05586, EC 2.3.1.16). Catalysed by acetyl-CoA acyltransferase: thlA.
- Biotin <=> Biotinyl-5'-AMP. ATP + Biotin <=> Diphosphate + Biotinyl-5'-AMP (R01074, EC 6.3.4.15). Catalysed by BirA family transcriptional regulator, biotin operon repressor / biotin---[acetyl-CoA-carboxylase] ligase: birA (UC8_33790).
- Biotinyl-5'-AMP <=> Holo-[carboxylase]. Biotinyl-5'-AMP + Apo-[carboxylase] <=> AMP + Holo-[carboxylase] (R05145, EC 6.3.4.15). Catalysed by BirA family transcriptional regulator, biotin operon repressor / biotin---[acetyl-CoA-carboxylase] ligase: birA.
- HCO3- <=> CO2. HCO3- + H+ <=> CO2 + H2O (R10092, EC 4.2.1.1). Catalysed by carbonic anhydrase: cynT (UC8_26480), icfA (UC8_37140).
- Maltose <=> D-Glucose. Maltose + H2O <=> 2 D-Glucose (R00028, EC 3.2.1.20). Catalysed by alpha-glucosidase: UC8_00330.
- Maltose <=> D-Glucose. Amylose + n D-Glucose <=> n Maltose (R05196, EC 2.4.1.25). Catalysed by 4-alpha-glucanotransferase: malQ; 4-alpha-glucanotransferase: amyA.
- 7,8-Dihydrobiopterin <=> Biopterin. 7,8-Dihydrobiopterin + NADP+ <=> Biopterin + NADPH + H+ (R12644, EC 1.5.1.33). Catalysed by pteridine reductase: ycdF_2 (UC8_18150).
- Tetrahydrobiopterin <=> Biopterin. Tetrahydrobiopterin + 2 NADP+ <=> Biopterin + 2 NADPH + 2 H+ (R01812, EC 1.5.1.33). Catalysed by pteridine reductase: ycdF_2.
- 4a-Hydroxytetrahydrobiopterin <=> Dihydrobiopterin. 4a-Hydroxytetrahydrobiopterin <=> Dihydrobiopterin + H2O (R04734, EC 4.2.1.96). Catalysed by 4a-hydroxytetrahydrobiopterin dehydratase: UC8_26900.
- Tetrahydrobiopterin <=> 7,8-Dihydrobiopterin. Tetrahydrobiopterin + NADP+ <=> 7,8-Dihydrobiopterin + NADPH + H+ (R11765, EC 1.5.1.3, 1.5.1.33). Catalysed by dihydrofolate reductase: dhfrIII; pteridine reductase: ycdF_2.
- N-Acetylneuraminate <=> N-Acetyl-D-mannosamine. N-Acetylneuraminate <=> N-Acetyl-D-mannosamine + Pyruvate (R01811, EC 4.1.3.3). Catalysed by N-acetylneuraminate lyase: nanA (UC8_49200).
- L-2,4-Diaminobutanoate <=> 1,3-Diaminopropane. L-2,4-Diaminobutanoate <=> 1,3-Diaminopropane + CO2 (R07650, EC 4.1.1.86). Catalysed by L-2,4-diaminobutyrate decarboxylase: ddc (UC8_18900).
- 3-Dehydrosphinganine <=> Oxidized ceramide. 3-Dehydrosphinganine + Acyl-CoA <=> Oxidized ceramide + CoA (R13552, EC 2.3.1.-). Catalysed by bacterial ceramide synthase: UC8_40700.
- Galactosylceramide <=> GM4. Galactosylceramide + N-Acetylneuraminate <=> GM4 + H2O (R04018, EC 3.2.1.18). Catalysed by sialidase-1: nedA_1 (UC8_29150), UC8_36620, nedA_2 (UC8_40020).
- Galactosylceramide <=> Sulfatide. Sulfatide + H2O <=> Galactosylceramide + Sulfate (R04856, EC 3.1.6.1, 3.1.6.8). Catalysed by arylsulfatase: betC_1 (UC8_05850), UC8_10940, atsA_42 (UC8_47930), atsA_46 (UC8_51670), atsA_51 (UC8_52380), atsA_52 (UC8_52460); arylsulfatase A: UC8_01900, atsA_4 (UC8_02140), atsA_6 (UC8_03180), atsA_24 (UC8_22190), atsA_28 (UC8_30170), atsA_29 (UC8_30560), atsA_30 (UC8_31110), atsA_33 (UC8_35480), betC_10 (UC8_38270), atsA_41 (UC8_42310), atsA_55 (UC8_56830), atsA_56 (UC8_57610).
- Reduced FMN <=> Prenylated FMNH2. Dimethylallyl phosphate + Reduced FMN <=> Prenylated FMNH2 + Orthophosphate (R11225, EC 2.5.1.129). Catalysed by flavin prenyltransferase: UC8_19220.
- L-Ribulose 5-phosphate <=> L-Ribulose. ATP + L-Ribulose <=> ADP + L-Ribulose 5-phosphate (R02439, EC 2.7.1.16). Catalysed by L-ribulokinase: araB.
- 5,6,7,8-Tetrahydromethanopterin + Formaldehyde <=> 5,10-Methylenetetrahydromethanopterin. 5,6,7,8-Tetrahydromethanopterin + Formaldehyde <=> 5,10-Methylenetetrahydromethanopterin + H2O (R08058, EC 4.2.1.147). Catalysed by 5,6,7,8-tetrahydromethanopterin hydro-lyase: fae_1 (UC8_03170), fae_2 (UC8_11080).
- Methylamine <=> N-Methyl-L-glutamate. Methylamine + L-Glutamate <=> Ammonia + N-Methyl-L-glutamate (R01586, EC 2.1.1.21). Catalysed by methylamine---glutamate N-methyltransferase subunit B: UC8_20200.
- 5-Oxoproline <=> L-Glutamate. ATP + 5-Oxoproline + 2 H2O <=> ADP + Orthophosphate + L-Glutamate (R00251, EC 3.5.2.9). Catalysed by 5-oxoprolinase (ATP-hydrolysing): apc3 (UC8_34030).
- Propanoate <=> Propanoyl-CoA. ATP + Propanoate + CoA <=> AMP + Diphosphate + Propanoyl-CoA (R00925, EC 6.2.1.1). Catalysed by acetyl-CoA synthetase: acsA.
- Propanoate <=> Propanoyl phosphate. ATP + Propanoate <=> ADP + Propanoyl phosphate (R01353, EC 2.7.2.1). Catalysed by acetate kinase: ackA_1, ackA_2.
- D-Tagatose 6-phosphate <=> D-Tagatose 1,6-bisphosphate. D-Tagatose 6-phosphate + ATP <=> D-Tagatose 1,6-bisphosphate + ADP (R03236, EC 2.7.1.11). Catalysed by ATP-dependent phosphofructokinase / diphosphate-dependent phosphofructokinase: pfp_1, pfp_2.
- myo-Inositol 4-phosphate <=> myo-Inositol. myo-Inositol 4-phosphate + H2O <=> myo-Inositol + Orthophosphate (R01186, EC 3.1.3.25). Catalysed by myo-inositol-1(or 4)-monophosphatase: suhB_1, suhB_2.
- Agmatine <=> N-Carbamoylputrescine. Agmatine + H2O <=> N-Carbamoylputrescine + Ammonia (R01416, EC 3.5.3.12). Catalysed by agmatine deiminase: aguA (UC8_18440).
- N-Carbamoylputrescine <=> Putrescine. N-Carbamoylputrescine + H2O <=> Putrescine + CO2 + Ammonia (R01152, EC 3.5.1.53). Catalysed by N-carbamoylputrescine amidase: UC8_20440.
- 4-Aminobutyraldehyde <=> 4-Aminobutanoate. 4-Aminobutyraldehyde + NADP+ + H2O <=> 4-Aminobutanoate + NADPH + H+ (R01986, EC 1.2.1.3). Catalysed by aldehyde dehydrogenase (NAD+): betB, puuC.
- 4-Aminobutyraldehyde <=> 4-Aminobutanoate. 4-Aminobutyraldehyde + NAD+ + H2O <=> 4-Aminobutanoate + NADH + H+ (R02549, EC 1.2.1.3). Catalysed by aldehyde dehydrogenase (NAD+): betB, puuC.
- Creatinine <=> Creatine. Creatinine + H2O <=> Creatine (R01884, EC 3.5.2.10). Catalysed by creatinine amidohydrolase: UC8_17340.
